Pathway: Vancomycin resistance - Arthrobacter sp. Rue61a
KEGG pathway arr01502
Organism: Arthrobacter sp. Rue61a (Prokaryotes > Bacteria > Actinomycetota > Arthrobacter)
Genes are placed on KEGG's reference pathway by orthology. The organism may not use every step.
Class: Human Diseases > Drug resistance: antimicrobial

[Genes]
ddl (ARUE_c26360): D-alanine--D-alanine ligase Ddl [K01921; EC 6.3.2.4]
alr1 (ARUE_c11550): alanine racemase Alr [K01775; EC 5.1.1.1]
alr2 (ARUE_c30380): alanine racemase Alr [K01775; EC 5.1.1.1]
murF (ARUE_c16170): putative UDP-N-acetylmuramoyl-tripeptide--D-alanyl-D-alanine ligase MurF [K01929; EC 6.3.2.10]
mraY (ARUE_c16180): phospho-N-acetylmuramoyl-pentapeptide-transferase MraY [K01000; EC 2.7.8.13]
murG (ARUE_c16210): UDP-N-acetylglucosamine--N-acetylmuramyl-(pentapeptide) pyrophosphoryl-undecaprenol N-acetylglucosamine transferase MurG [K02563; EC 2.4.1.227]
yodJ1 (ARUE_c30530): putative carboxypeptidase YodJ [K07260; EC 3.4.17.14]
yodJ2 (ARUE_c38230): putative carboxypeptidase YodJ [K07260; EC 3.4.17.14]
